Galactose metabolism in Escherichia coli MS 84 1
Subsystem of AGORA2 Escherichia coli MS 84 1, a genome-scale metabolic model of Escherichia coli MS 84 1, version 2.01. It holds 15 reactions and 22 genes.

- 6-Phospho-D-galactose <=> D-Tagatose 6-phosphate in the cytosol. galactose-6-phosphate isomerase (EC 5.3.1.26), encoded by WP_000151736.1 or HMPREF9536_RS09985.
- Galactitol 1-phosphate + NAD+ <=> H+ + NADH + D-Tagatose 6-phosphate in the cytosol. Galactitol-1-phosphate dehydrogenase (EC 1.1.1.251), encoded by (WP_000844208.1 or HMPREF9536_RS22890) or (HMPREF9536_RS22890 or WP_000844208.1).
- D-Galactonate => 2-Dehydro-3-deoxy-D-galactonate + H2O in the cytosol. galactonate dehydratase (EC 4.2.1.6), encoded by HMPREF9536_RS19810 or HMPREF9536_RS19810.
- 2-Dehydro-3-deoxy-D-galactonate + ATP => 2-Dehydro-3-deoxy-D-galactonate 6-phosphate + ADP + H+ in the cytosol. 2-dehydro-3-deoxygalactonokinase (EC 2.7.1.58), encoded by HMPREF9536_RS19820.
- 2-Dehydro-3-deoxy-D-galactonate 6-phosphate <=> Glyceraldehyde 3-phosphate + Pyruvate in the cytosol. 2-dehydro-3-deoxy-6-phosphogalactonate aldolase (EC 4.1.2.21), encoded by HMPREF9536_RS19815 or (HMPREF9536_RS08750 or WP_071524591.1).
- D-Tagatose 1,6-biphosphate <=> Dihydroxyacetone phosphate + Glyceraldehyde 3-phosphate in the cytosol. Tagatose-bisphosphate aldolase (EC 4.1.2.40), encoded by HMPREF9536_RS09150.
- Galactitol 1-phosphate + NAD+ <=> L-Tagatose 6-phosphate + NADH in the cytosol. galactitol-1-phosphate:NAD+ oxidoreductase, encoded by WP_000844208.1 or HMPREF9536_RS22890.
- 3-Ketolactose + H2O <=> 3-Keto-beta-D-galactose + beta D-glucose in the cytosol. 3-Ketolactose galactohydrolase, encoded by HMPREF9536_RS18245.
- H2O + Lactose => D-Galactose + D-glucose in the cytosol. b-galactosidase (EC 3.2.1.23), encoded by HMPREF9536_RS18245 or HMPREF9536_RS18245.
- ATP + D-Galactose => ADP + D-galactopyranose 1-phosphate + H+ in the cytosol. Galactokinase (EC 2.7.1.6), encoded by WP_000053398.1 or HMPREF9536_RS03690.
- D-galactopyranose 1-phosphate + H+ + UTP <=> Diphosphate + UDP-D-galactose(2-) in the cytosol. Galactose-1-Phosphate Uridylyltransferase (EC 2.7.7.10, 2.7.7.64), encoded by HMPREF9536_RS03685 or WP_000191508.1.
- UDPglucose <=> UDP-D-galactose(2-) in the cytosol. UDPglucose 4-Epimerase (EC 5.1.3.2), encoded by HMPREF9536_RS03680 or WP_001265438.1.
- D-galactopyranose 1-phosphate + UDPglucose <=> D-Glucose 1-phosphate + UDP-D-galactose(2-) in the cytosol. UDPglucose-Hexose-1-Phosphate Uridylyltransferase (EC 2.7.7.12), no gene assigned.
- D-Glucose 1-phosphate + H+ + UTP <=> Diphosphate + UDPglucose in the cytosol. UTP-Glucose-1-Phosphate Uridylyltransferase (EC 2.7.7.9), encoded by HMPREF9536_RS15100 or WP_000718995.1 or HMPREF9536_RS22760.
- 1,4-Lactone + H2O <=> 4-Hydroxyacid + H+ in the cytosol. 1,4-Lactone hydroxyacylhydrolase, encoded by WP_000152948.1 or WP_000635545.1.